Glycerolipid metabolism in Corynebacterium ulcerans FRC58
Subsystem of 1408268.58 (emmamglass/Bacterial_Pathogens_GENRE_Database), a genome-scale metabolic model of Corynebacterium ulcerans FRC58. It holds 10 reactions and 20 genes.
The model file names no subsystems; reactions are grouped by the subsystem or pathway that their identifiers have in BiGG, VMH, KEGG or MetaCyc, so a group may be only a fragment of its pathway.
Gene identifiers with a prefix, such as cul:CULC22_02192, appear to be sequence matches in KEGG and can belong to other species.

reaction | equation | compartment | EC | gene rule | PMID
rxn06145_c: Acyl-Coa:1,2-Diacyl-Sn-Glycerol O-Acyltransferase | Triglyceride + CoA ⇌ 1,2-Diacyl-sn-glycerol + Acyl-CoA | cytosol | 2.3.1.20 | cul:CULC22_02192 or cpg:CP316_09040 or cted:CTEST_01425 or caqu:CAQU_11905 or gbr:Gbro_0210 or gor:KTR9_0207 | -
rxn06139_c: ATP:1,2-diacylglycerol 3-phosphotransferase | 1,2-Diacyl-sn-glycerol + ATP ⇌ 1,2-diacyl-sn-glycerol 3-phosphate + ADP + H+ | cytosol | 2.7.1.107 | magx:XM1_1102 or bcn:Bcen_1660 | -
rxn06140_c: Acyl-Coa:1-Acyl-Sn-Glycerol-3-Phosphate 2-O-Acyltransferase | CoA + 2 H+ + 1,2-diacyl-sn-glycerol 3-phosphate ⇌ 1-Acyl-sn-glycerol 3-phosphate + Acyl-CoA | cytosol | 2.3.1.51 | cul:CULC22_01534 or apre:CNX65_24815 | -
rxn15536_c: Diacylglycerol Acylhydrolase | H2O + 1,2-Diacyl-sn-glycerol ⇌ Carboxylic acid + Glyceride + H+ | cytosol | 3.1.1.3, 3.1.1.79 | mab:MAB_4351 or cue:CULC0102_0111 or cuc:CULC809_01812 | -
rxn15667_c: Monoacylglycerol Acylhydrolase | H2O + Glyceride ⇌ Carboxylic acid + H+ + Glycerol | cytosol | 3.1.1.23, 3.1.1.79 | dch:SY84_03105 | -
rxn00762_c: Glycerol:Nad+ 2-Oxidoreductase | NAD + Glycerol ⇌ NADH + H+ + Glycerone | cytosol | 1.1.1.6 | cue:CULC0102_1918 | -
rxn00615_c: ATP:glycerol 3-phosphotransferase | ATP + Glycerol ⇌ ADP + H+ + Glycerol-3-phosphate | cytosol | 2.7.1.30 | cue:CULC0102_0137 | -
rxn00610_c: Sn-Glycerol-3-Phosphate Phosphohydrolase | Glycerol-3-phosphate + H2O → Glycerol + Phosphate | cytosol | 3.1.3.21 | gta:BCM27_14350 or vpn:A21D_00453 or cuq:Cul210931_1024 | -
rxn06850_c: Phosphatidylglycerol:Membrane-Derived-Oligosaccharide-D-Glucose Glycerophosphotransferase | Diglucosyl-diacylglycerol + Phosphatidylglycerol ⇌ Glycerophosphoglycoglycerolipid + 1,2-Diacyl-sn-glycerol | cytosol | 2.7.8.20 | orn:DV701_17895 | -
rxn15315_c: Triacylglycerol acylhydrolase | H2O + Triglyceride ⇌ 1,2-Diacyl-sn-glycerol + Fatty acid + H+ | cytosol | 3.1.1.3 | mab:MAB_4351 or cue:CULC0102_0111 or cuc:CULC809_01812 | -